Exchange in Salmonella enterica subsp. enterica serovar Typhimurium str. LT2
Subsystem of salmonella_fbc (opencobra/cobrapy), a genome-scale metabolic model of Salmonella enterica subsp. enterica serovar Typhimurium str. LT2. It holds 334 reactions.

1. E coli biomass objective function iAF1260   core  with 5981 GAM estimate
   0.000223 Protoheme [cytoplasm] + 0.007895 magnesium [cytoplasm] + 0.004737 Calcium [cytoplasm] + 0.003158 Co2 [cytoplasm] + 0.000223 5-10-Methylenetetrahydrofolate [cytoplasm] + 0.003158 Cu2 [cytoplasm] + 0.2632 L-Glutamate [cytoplasm] + 0.000576 Coenzyme-A [cytoplasm] + 0.09474 L-Histidine [cytoplasm] + 0.02702 dCTP [cytoplasm] + 0.09158 L-Cysteine [cytoplasm] + 0.004737 Chloride [cytoplasm] + 0.000223 Flavin-adenine-dinucleotide-oxidized [cytoplasm] + 0.4505 L-Leucine [cytoplasm] + 0.2958 L-Arginine [cytoplasm] + 0.5137 L-Alanine [cytoplasm] + 0.001831 Nicotinamide-adenine-dinucleotide [cytoplasm] + 0.02233 phosphatidylethanolamine-dihexadecanoyl-n-C160 [cytoplasm] + 0.01389 two-disacharide-linked-murein-units-pentapeptide-crosslinked-tetrapeptide-A2pm-D-ala--middle-of-chain [periplasm] + 0.3432 L-Lysine [cytoplasm] + 0.2158 L-Serine [cytoplasm] + 0.02617 dATP [cytoplasm] + 0.04889 phosphatidylethanolamine-dihexadec-9enoyl-n-C161 [periplasm] + 0.003158 Molybdate-MoO4 [cytoplasm] + 0.2632 L-Glutamine [cytoplasm] + 0.003158 Mn2 [cytoplasm] + 0.1379 L-Tyrosine [cytoplasm] + 0.2411 L-Aspartate [cytoplasm] + 0.02632 phosphatidylethanolamine-dihexadec-9enoyl-n-C161 [cytoplasm] + 0.2905 L-Isoleucine [cytoplasm] + 59.984 ATP [cytoplasm] + 0.05684 L-Tryptophan [cytoplasm] + 0.1537 L-Methionine [cytoplasm] + 0.007106 Fe2 [cytoplasm] + 0.000223 2-Octaprenyl-6-hydroxyphenol [cytoplasm] + 0.011843 Ammonium [cytoplasm] + 0.000223 10-Formyltetrahydrofolate [cytoplasm] + 0.2211 L-Proline [cytoplasm] + 0.2151 GTP [cytoplasm] + 0.000223 5-6-7-8-Tetrahydrofolate [cytoplasm] + 0.007106 Fe3 [cytoplasm] + 0.2411 L-Asparagine [cytoplasm] + 0.6126 Glycine [cytoplasm] + 0.01945 KDO-2-lipid-IV-A [extracellular] + 54.462 H2O [cytoplasm] + 0.000223 Siroheme [cytoplasm] + 0.1759 L-Phenylalanine [cytoplasm] + 0.000223 Pyridoxal-5-phosphate [cytoplasm] + 0.1776 potassium [cytoplasm] + 0.000223 S-Adenosyl-L-methionine [cytoplasm] + 0.4232 L-Valine [cytoplasm] + 0.1441 UTP [cytoplasm] + 0.000223 Thiamine-diphosphate [cytoplasm] + 0.04148 phosphatidylethanolamine-dihexadecanoyl-n-C160 [periplasm] + 5.5e-05 Undecaprenyl-diphosphate [cytoplasm] + 0.1335 CTP [cytoplasm] + 0.000447 Nicotinamide-adenine-dinucleotide-phosphate [cytoplasm] + 0.003948 Sulfate [cytoplasm] + 0.02702 dGTP [cytoplasm] + 0.000223 Riboflavin [cytoplasm] + 0.2537 L-Threonine [cytoplasm] + 0.02617 dTTP [cytoplasm] + 0.003158 Zinc [cytoplasm] => 59.806 Phosphate [cytoplasm] + 59.81 ADP [cytoplasm] + 59.81 H [cytoplasm] + 0.7739 Diphosphate [cytoplasm]

2. 4 aminobenzoate extracellular to cytosol
   4-Aminobenzoate [extracellular] <=> 4-Aminobenzoate [cytoplasm]

Boundary reactions, cytoplasm, leaves the system: 4-Hydroxy-benzyl-alcohol; 5-deoxyribose; 4-hydroxy-5-methyl-3-2H-furanone; Oxamate.

Boundary reactions, extracellular, leaves the system: Chitobiose; Pyridoxine; Pyridoxal; R-Propane-1-2-diol; S-Propane-1-2-diol; 1-4-alpha-D-glucan; 1-5-Diaminopentane; 2-3-Cyclic-AMP; 2-3-Cyclic-CMP; 2-3-Cyclic-GMP; 2-3-Cyclic-UMP; 2-3-diaminopropionate; meso-2-6-Diaminoheptanedioate; 2-Dehydro-3-deoxy-D-gluconate; 3-4-Dihydroxyphenylacetaldehyde; 3-AMP; 3-cmp; 3-GMP; 3-hydroxycinnamic-acid; 3-3-hydroxy-phenyl-propionate; 3-UMP; 4-Aminobutanoate; 4-Hydroxyphenylacetaldehyde; 5-Dehydro-D-gluconate; L-alanine-D-glutamate-meso-2-6-diaminoheptanedioate-D-alanine; L-alanine-D-glutamate-meso-2-6-diaminoheptanedioate; Acetate; Acetoacetate; Acetaldehyde; N-Acetyl-D-galactosamine-1-phosphate; N-Acetyl-D-galactosamine; N-Acetyl-D-glucosamine-1-phosphate; N-Acetyl-D-glucosamine; N-Acetyl-D-mannosamine; N-Acetylmuramate; N-Acetylneuraminate; 4-Amino-4-deoxy-L-arabinose-modified-core-oligosaccharide-lipid-A; O-Acetyl-L-serine; Adenine; Adenosine; Adenosylcobalamin; silver; Agmatine; 2-Oxoglutarate; beta-Alanine; D-Alanine; L-Alanine; D-Alanyl-D-alanine; D-Allose; Allantoin; AMP; N-Acetyl-D-glucosamine-anhydrous-N-Acetylmuramic-acid; L-Arabinose; aerobactin-minus-Fe3; Aerobactin; L-Arginine; L-Ascorbate; L-Asparagine; arsenite; L-Aspartate; Butyrate-n-C40; butanesulfonate; Cobinamide; Cob-I-alamin; Cadmium; Cys-Gly; Choline; Isocitrate; cis-Aconitate; CMP; core-oligosaccharide-lipid-A; coprogen; coprogen-unloaded-no-Fe-III-; L-Carnitine; Cytosine; Cu; Hydrogen-cyanide; Cyanate; D-Cysteine; L-Cysteine; L-Cystine; Cytidine; Deoxyadenosine; dAMP; Decanoate-n-C100; dCMP; Deoxycytidine; Dodecanoate-n-C120; dGMP; Deoxyguanosine; Dihydroxyacetone; dIMP; Deoxyinosine; Dimethyl-sulfide; Dimethyl-sulfoxide; Dopamine; dTMP; dUMP; Deoxyuridine; enterobacterial-common-antigen-x4-core-oligosaccharide-lipid-A; phosphoethanolamine-KDO-2-lipid-A; Enterochelin; Ethanolamine; ethanesulfonate; Ethanol; D-Fructose-6-phosphate; Formaldehyde; Fe2; Fe-III-dicitrate; ferric-2-3-dihydroxybenzoylserine; Fe-III-hydroxamate; Fe-III-hydoxamate-unloaded; Ferrichrome; Ferrichrome-minus-Fe-III; Fe-enterobactin; ferroxamine; ferroxamine-minus-Fe-3; Formate; D-Fructose; fructoselysine; D-Fructuronate; L-Fucose; Fumarate; D-Glucose-1-phosphate; sn-Glycero-3-phosphocholine; sn-Glycero-3-phosphoethanolamine; Glycerophosphoglycerol; sn-Glycero-3-phospho-1-inositol; Glycerophosphoserine; D-Glucose-6-phosphate; alpha-D-Galactose-1-phosphate; beta-D-Galactose; D-Galactose; D-Galactarate; D-Galactonate; L-Galactonate; Galactitol; D-Galacturonate; D-Glucosamine-6-phosphate; D-Glucosamine; gamma-butyrobetaine; GDP; D-Glucose; D-Gluconate; D-Glucarate; D-Glucuronate-1-phosphate; D-Glucuronate; L-Glutamine; L-Glutamate; Glycine.

Boundary reactions, extracellular, leaves the system: D-Glyceraldehyde; Glycine-betaine; Glycerol-2-phosphate; Glycerol-3-phosphate; R-Glycerate; Glycolate; GMP; Guanosine; Oxidized-glutathione; Reduced-glutathione; GTP; Guanine; H2; Hydrogen-peroxide; Hydrogen-sulfide; hepta-acylated-core-oligosaccharide-lipid-A-E-coli; hepta-acylated-KDO-2-lipid-A; Hexadecanoate-n-C160; Hexadecenoate-n-C161; Hg2; L-Histidine; L-Homoserine; Hexanoate-n-C60; Hypoxanthine; L-Idonate; L-Isoleucine; IMP; Indole; myo-Inositol; Inosine; Isethionic-acid; KDO-2-lipid-IV-A; D-Lactate; L-Lactate; Lactose; L-Leucine; cold-adapted-KDO-2-lipid-A; KDO-2-lipid-A; L-Lysine; L-Lyxose; D-Malate; L-Malate; Maltose; Maltohexaose; Maltopentaose; Maltotriose; Maltotetraose; D-Mannose-6-phosphate; D-Mannose; 2-alpha-D-Mannosyl-D-glycerate; Melibiose; D-Methionine; L-Methionine; L-methionine-R-sulfoxide; L-Methionine-Sulfoxide; myo-Inositol-hexakisphosphate; S-Methyl-L-methionine; D-Mannitol; methanesulfonate; Nitrous-oxide; Sodium; Nicotinate; nickel; NMN; Nitrite; Nitrate; Nitric-oxide; Superoxide-anion; octadecanoate-n-C180; octadecenoate-n-C181; octanoate-n-C80; Ornithine; Orotate; Oxaloacetate; Phenylacetaldehyde; Phenethylamine; L-Phenylalanine; Protoheme; R-Pantothenate; Propionate-n-C30; Propanal; Phenylpropanoate; Phosphonate; L-Proline; L-Prolinylglycine; psicoselysine; O-Phospho-L-serine; Putrescine; Pyruvate; alpha-D-Ribose-5-phosphate; D-Ribose; L-Rhamnose; D-Sorbitol; D-Serine; L-Serine; Shikimate; sulfur-dioxide; Sulfite; Spermidine; Succinate; Sucrose; sulfoacetate; L-tartrate; Taurine; Thiocyanate; L-Threonine; L-Threonine-O-3-phosphate; Thymine; Thymidine; trimethylamine; Trimethylamine-N-oxide; Trehalose; L-Tryptophan; Thiosulfate; tetradecanoate-n-C140; tetradecenoate-n-C141; tungstate; Tyramine; L-Tyrosine; Phosphotyrosine; UDP-N-acetyl-D-glucosamine; UDP-N-acetyl-D-galactosamine; UDPglucose; UDPgalactose; UDP-D-glucuronate; UMP; Uracil; Urea; Uridine; L-Valine; Xanthine; Xanthosine-5-phosphate; Xanthosine; D-Xylose; L-Xylulose; 2-Aminoethylphosphonate; 4-Hydroxyphenylacetate; residual-atoms-of-reaction-DMBZIDSYN; O-antigen-x20-core-oligosaccharide-lipid-A; Salmochelin-S4; Salmochelin-S4-Fe-III; Salmochelin-SX; D-Tagatose; Aminoimidazole-riboside; Phosphoenolpyruvate; D-Glycerate-2-phosphate; 3-Phospho-D-glycerate; Tetrathionate; Formamide; D-tartrate.

Boundary reactions, extracellular, leaves the system: 4-Aminobenzoate; Ferrioxamine-B; Ferrioxamine-B-fe; Ferrioxamine-E; Ferrioxamine-E-fe; Ferrioxamine-G; Ferrioxamine-G-fe; 2-Deoxy-D-ribose.

Boundary reactions, extracellular, both ways: Calcium; Citrate; Chloride; CO2; Co2; Cu2; Fe3; Glycerol; H2O; H; potassium; magnesium; Mn2; Molybdate-MoO4; Ammonium; O2; Phosphate; Sulfate; Thiamin; Zinc.